Methionine and cysteine metabolism in Enterococcus faecium E1576
Subsystem of AGORA2 Enterococcus faecium E1576, a genome-scale metabolic model of Enterococcus faecium E1576, version 2.01. It holds 12 reactions and 18 genes.

1. S-adenosylhomocysteine nucleosidase reversible, EC 3.2.2.9
   S-Adenosyl-L-homocysteine + H2O <=> Adenine + S-Ribosyl-L-homocysteine  (cytosol)
   Genes: OIA_RS17580 and OIA_RS17580
   MetaNetX MNXR579

2. S-ribosylhomocysteine cleavage enzyme, EC 4.4.1.21
   S-Ribosyl-L-homocysteine => 4,5-dihydroxy-2,3-pentanedione + L-homocysteine  (cytosol)
   Genes: OIA_RS17915
   MetaNetX MNXR4623

3. Cystathionine Beta-Synthase, EC 4.2.1.22
   L-homocysteine + L-serine => L-cystathionine + H2O  (cytosol)
   Genes: 1138899.3.1523_5.peg or 1138899.3.2407_8.peg
   Rhea 10115; KEGG R01290; MetaNetX MNXR97019

4. Cystathionine G-Lyase, EC 4.4.1.1
   L-cystathionine + H2O => 2-Oxobutanoate + L-cysteine + Ammonium  (cytosol)
   Genes: OIA_RS17910
   Rhea 14008; KEGG R01001; MetaNetX MNXR97012

5. Cysteine Desulfhydrase, EC 4.4.1.1
   L-cysteine + H2O => Hydrogen sulfide + Ammonium + Pyruvate  (cytosol)
   Genes: OIA_RS17910 or OIA_RS15225
   MetaNetX MNXR82085

6. cysteine synthase, EC 2.5.1.47
   O-Acetyl-L-serine + Hydrogen sulfide => Acetate + L-cysteine + H+  (cytosol)
   Genes: 1138899.3.1523_5.peg or 1138899.3.2407_8.peg
   MetaNetX MNXR30965

7. cysteine synthase (Thiosulfate), EC 2.5.1.47
   O-Acetyl-L-serine + Reduced thioredoxin + thiosulfate(2-) <=> Acetate + L-cysteine + H+ + Sulfite + Oxidized thioredoxin  (cytosol)
   Genes: OIA_RS13495
   MetaNetX MNXR82091

8. L-methionine-S-oxide reductase, reversible, EC 1.8.4.13, 1.8.4.14
   L-Methionine Sulfoxide + Reduced thioredoxin <=> H2O + L-methionine + Oxidized thioredoxin  (cytosol)
   Genes: OIA_RS17115 or OIA_RS11040 or OIA_RS12575
   MetaNetX MNXR83306

9. Methionine Adenosyltransferase, EC 2.5.1.6
   ATP + H2O + L-methionine => S-Adenosyl-L-methionine + phosphate + Diphosphate  (cytosol)
   Genes: OIA_RS18260
   Rhea 21083; KEGG R00177; MetaNetX MNXR101407

10. 5 methyltetrahydropteroyltriglutamate homocysteine S methyltransferase, EC 2.1.1.14
   5 Methyltetrahydropteroyltri L glutamate + L-homocysteine => L-methionine + Tetrahydropteroyltri L glutamate  (cytosol)
   Genes: 1138899.3.101_20.peg or 1138899.3.518_20.peg
   MetaNetX MNXR7613

11. Serine acetyltransferase (EC 2.3.1.30)
   Acetyl-CoA + L-serine => O-Acetyl-L-serine + CoA  (cytosol)
   Genes: 1138899.3.2202_1.peg or 1138899.3.2222_2.peg or 1138899.3.2400_3.peg
   MetaNetX MNXR4808

12. L-Serine Ammonia-Lyase Ec:4.3.1.17
   L-serine => Ammonium + Pyruvate  (cytosol)
   Genes: OIA_RS14315 and OIA_RS14320
   MetaNetX MNXR84190

Genes: OIA_RS17580, OIA_RS17910, OIA_RS15225, 1138899.3.1523_5.peg, 1138899.3.2407_8.peg, OIA_RS13495, OIA_RS18260, OIA_RS17115, OIA_RS11040, OIA_RS12575, 1138899.3.101_20.peg, 1138899.3.518_20.peg, OIA_RS17915, 1138899.3.2202_1.peg, 1138899.3.2222_2.peg, 1138899.3.2400_3.peg, OIA_RS14315, OIA_RS14320